One subsystem of blankName (saracardoso/Metabolic_Models), a genome-scale metabolic model of Homo sapiens: 29 reactions and 25 genes.

1. MAR08379, EC 2.4.1.198
   PI pool + UDP-N-acetylglucosamine → H+ + N-acetyl-D-glucosaminylphosphatidylinositol + UDP  (cytosol)
   Genes: (PIGQ and PIGH and PIGC and PIGA) or HERC3 or PYURF or PIGP or PIGY

2. MAR08380, EC 3.5.1.89
   H2O + N-acetyl-D-glucosaminylphosphatidylinositol → 6-(alpha-D-glucosaminyl)-1-phosphatidyl-1D-myo-inositol + acetate  (cytosol)
   Genes: PIGL

3. MAR08381, EC 2.3.-.-
   6-(alpha-D-glucosaminyl)-1-phosphatidyl-1D-myo-inositol + palmitoyl-CoA → CoA + glucosaminyl-acylphosphatidylinositol  (cytosol)
   Genes: PIGW

4. MAR07185, EC 2.4.1.198
   PI pool + UDP-N-acetylglucosamine → H+ + N-acetyl-D-glucosaminylphosphatidylinositol + UDP  (endoplasmic reticulum)
   Genes: (PIGQ and PIGH and PIGC and PIGA) or HERC3 or PYURF or PIGP or PIGY

5. MAR07186, EC 3.5.1.89
   H2O + N-acetyl-D-glucosaminylphosphatidylinositol → 6-(alpha-D-glucosaminyl)-1-phosphatidyl-1D-myo-inositol + acetate  (endoplasmic reticulum)
   Genes: PIGL

6. MAR07187, EC 2.3.-.-
   6-(alpha-D-glucosaminyl)-1-phosphatidyl-1D-myo-inositol + palmitoyl-CoA → CoA + glucosaminyl-acylphosphatidylinositol  (endoplasmic reticulum)
   Genes: PIGW

7. MAR08383, EC 2.4.1.-
   dolichyl-phosphate-D-mannose + glucosaminyl-acylphosphatidylinositol → dolichyl-phosphate + H+ + mgacpail heparan sulfate  (endoplasmic reticulum)
   Genes: PIGM and PIGX

8. MAR08384, EC 2.4.1.-
   dolichyl-phosphate-D-mannose + mgacpail heparan sulfate → dolichyl-phosphate + H+ + m2gacpail heparan sulfate  (endoplasmic reticulum)
   Genes: PIGV

9. MAR08385, EC 2.4.1.-
   dolichyl-phosphate-D-mannose + m2gacpail heparan sulfate → dolichyl-phosphate + H+ + m3gacpail heparan sulfate  (endoplasmic reticulum)
   Genes: PIGB

10. MAR08393
   m3gacpail heparan sulfate + PE-LD pool → 1,2-diacylglycerol-LD-PE pool + em3gacpail heparan sulfate  (endoplasmic reticulum)
   Genes: PIGF or PIGO or PIGG

11. MAR08395
   em3gacpail heparan sulfate + PE-LD pool → 1,2-diacylglycerol-LD-PE pool + emem2gacpail heparan sulfate  (endoplasmic reticulum)
   Genes: PIGF or PIGG

12. MAR08399, EC 2.7.-.-
   emem2gacpail heparan sulfate + PE-LD pool → 1,2-diacylglycerol-LD-PE pool + gpi heparan sulfate  (endoplasmic reticulum)
   Genes: PIGN

13. MAR08404
   glycophosphatidylinositol-(GPI)-anchored-protein-precursor + gpi heparan sulfate → gpi_prot heparan sulfate + gpi_sig  (endoplasmic reticulum)
   Genes: PIGS and PIGU and PIGT and PIGK and GPAA1

14. MAR08405, EC 3.1.-.-
   gpi_prot heparan sulfate + H2O → dgpi_prot heparan sulfate + H+ + palmitate  (endoplasmic reticulum)
   Genes: PGAP1

15. MAR08397, EC 2.7.-.-
   em3gacpail heparan sulfate + PE-LD pool → 1,2-diacylglycerol-LD-PE pool + em2emgacpail heparan sulfate  (endoplasmic reticulum)
   Genes: PIGN Closed in the default model.

16. MAR08390, EC 2.4.1.-
   dolichyl-phosphate-D-mannose + em2emgacpail heparan sulfate → dolichyl-phosphate + H+ + mem2emgacpail heparan sulfate  (endoplasmic reticulum)
   Genes: PIGZ Closed in the default model.

17. MAR08407
   glycophosphatidylinositol-(GPI)-anchored-protein-precursor + mem2emgacpail heparan sulfate → gpi_sig + mem2emgacpail_prot heparan sulfate  (endoplasmic reticulum)
   Genes: PIGS and PIGU and PIGT and PIGK and GPAA1

18. MAR08398
   em2emgacpail heparan sulfate + PE-LD pool → 1,2-diacylglycerol-LD-PE pool + gpi heparan sulfate  (endoplasmic reticulum)
   Genes: PIGF or PIGG

19. MAR08402
   em2emgacpail heparan sulfate + glycophosphatidylinositol-(GPI)-anchored-protein-precursor → em2emgacpail_prot heparan sulfate + gpi_sig  (endoplasmic reticulum)
   Genes: PIGS and PIGU and PIGT and PIGK and GPAA1

20. MAR08403, EC 3.1.-.-
   em2emgacpail_prot heparan sulfate + H2O → dem2emgacpail_prot heparan sulfate + H+ + palmitate  (endoplasmic reticulum)
   Genes: PGAP1

21. MAR08394, EC 2.7.-.-
   m3gacpail heparan sulfate + PE-LD pool → 1,2-diacylglycerol-LD-PE pool + m2emgacpail heparan sulfate  (endoplasmic reticulum)
   Genes: PIGN

22. MAR08389, EC 2.4.1.-
   dolichyl-phosphate-D-mannose + m2emgacpail heparan sulfate → dolichyl-phosphate + H+ + m3emgacpail heparan sulfate  (endoplasmic reticulum)
   Genes: PIGZ

23. MAR08401
   m3emgacpail heparan sulfate + PE-LD pool → 1,2-diacylglycerol-LD-PE pool + mem2emgacpail heparan sulfate  (endoplasmic reticulum)
   Genes: PIGF or PIGO or PIGG

24. MAR08396
   m2emgacpail heparan sulfate + PE-LD pool → 1,2-diacylglycerol-LD-PE pool + em2emgacpail heparan sulfate  (endoplasmic reticulum)
   Genes: PIGF or PIGO or PIGG

25. MAR08406
   glycophosphatidylinositol-(GPI)-anchored-protein-precursor + m3gacpail heparan sulfate → gpi_sig + m3gacpail_prot heparan sulfate  (endoplasmic reticulum)
   Genes: PIGS and PIGU and PIGT and PIGK and GPAA1 Closed in the default model.

26. MAR08392, EC 2.7.-.-
   m2gacpail heparan sulfate + PE-LD pool → 1,2-diacylglycerol-LD-PE pool + memgacpail heparan sulfate  (endoplasmic reticulum)
   Genes: PIGN Closed in the default model.

27. MAR08388, EC 2.4.1.-
   dolichyl-phosphate-D-mannose + memgacpail heparan sulfate → dolichyl-phosphate + H+ + m2emgacpail heparan sulfate  (endoplasmic reticulum)
   Genes: PIGB

28. MAR08391, EC 2.7.-.-
   mgacpail heparan sulfate + PE-LD pool → 1,2-diacylglycerol-LD-PE pool + emgacpail heparan sulfate  (endoplasmic reticulum)
   Genes: PIGN

29. MAR08387, EC 2.4.1.-
   dolichyl-phosphate-D-mannose + emgacpail heparan sulfate → dolichyl-phosphate + H+ + memgacpail heparan sulfate  (endoplasmic reticulum)
   Genes: PIGV

Genes: PIGQ, PIGH, PIGC, PIGA, HERC3, PYURF, PIGP, PIGY, PIGL, PIGW, PIGM, PIGX, PIGV, PIGB, PIGZ, PIGN, PIGF, PIGO, PIGG, PIGS, PIGU, PIGT, PIGK, GPAA1, PGAP1

Subsystem: Glycosylphosphatidylinositol (GPI)-anchor biosynthesis